One subsystem of Lactobacillus reuteri strain 601g (Tjmoutinho/Lactobacillus), a genome-scale metabolic model of Limosilactobacillus reuteri: 91 reactions and 60 genes.
The model file names no subsystems; reactions are grouped by the subsystem or pathway that their identifiers have in BiGG, VMH, KEGG or MetaCyc, so a group may be only a fragment of its pathway.

reaction | equation | compartment | EC | gene rule | PMID
Urea transport via facilitate diffusion | Urea [extracellular] ⇌ Urea [cytosol] | several | - | 1598_._320_._peg_._769 | -
hydrogenase (ubiquinone-8: 2 protons) | 2 H+ [cytosol] + H2 [cytosol] + Ubiquinone-8 [cytosol] → 2 H+ [extracellular] + Ubiquinol-8 [cytosol] | several | 1.18.99.1 | 1598_._320_._peg_._143 | -
L-methionine R-oxide transport via ABC system | H2O [cytosol] + ATP [cytosol] + L-methionine R-oxide [extracellular] → ADP [cytosol] + Phosphate [cytosol] + H+ [cytosol] + L-methionine R-oxide [cytosol] | several | - | (1598_._320_._peg_._1913 or 1598_._320_._peg_._2207 or 1598_._320_._peg_._753) and 1598_._320_._peg_._1911 | -
Lead (Pb+2) ABC transporter | H2O [cytosol] + ATP [cytosol] + Pb [cytosol] → ADP [cytosol] + Phosphate [cytosol] + H+ [cytosol] + Pb [extracellular] | several | - | 1598_._320_._peg_._1899 or 1598_._320_._peg_._2050 or 1598_._320_._peg_._936 | -
glycine transport in/out via proton symport | Glycine [extracellular] + H+ [extracellular] ⇌ Glycine [cytosol] + H+ [cytosol] | several | 2.A.3.1.- | 1598_._320_._peg_._568 or 1598_._320_._peg_._604 | -
salicin transport via PEP:Pyr PTS | Phosphoenolpyruvate [cytosol] + Salicin [extracellular] ⇌ Pyruvate [cytosol] + Salicin-6P [cytosol] | several | - | 1598_._320_._peg_._1691 or 1598_._320_._peg_._866 | -
D-glucosamine transport via PEP:Pyr PTS | Phosphoenolpyruvate [cytosol] + GLUM [extracellular] ⇌ Pyruvate [cytosol] + D-Glucosamine phosphate [cytosol] | several | - | 1598_._320_._peg_._1691 or 1598_._320_._peg_._866 | -
D-fructose transport via PEP:Pyr PTS | Phosphoenolpyruvate [cytosol] + D-Fructose [extracellular] ⇌ Pyruvate [cytosol] + D-fructose-1-phosphate [cytosol] | several | - | 1598_._320_._peg_._1691 or 1598_._320_._peg_._866 | -
mannitol transport via PEP:Pyr PTS | Phosphoenolpyruvate [cytosol] + D-Mannitol [extracellular] ⇌ Pyruvate [cytosol] + D-mannitol-1-phosphate [cytosol] | several | - | 1598_._320_._peg_._1691 or 1598_._320_._peg_._866 | -
maltose transport via PEP:Pyr PTS | Phosphoenolpyruvate [cytosol] + Maltose [extracellular] ⇌ Pyruvate [cytosol] + maltose-6-phosphate [cytosol] | several | - | 1598_._320_._peg_._1691 or 1598_._320_._peg_._866 | -
sucrose transport via PEP:Pyr PTS | Phosphoenolpyruvate [cytosol] + Sucrose [extracellular] ⇌ Pyruvate [cytosol] + 6-Phosphosucrose [cytosol] | several | - | 1598_._320_._peg_._1691 or 1598_._320_._peg_._866 | -
Galactitol transport via PEP:Pyr PTS | Phosphoenolpyruvate [cytosol] + Dulcose [extracellular] ⇌ Pyruvate [cytosol] + Galactitol 1-phosphate [cytosol] | several | - | (1598_._320_._peg_._1691 or 1598_._320_._peg_._866) and 1598_._320_._peg_._1128 | -
N-Acetyl-D-glucosamine transport via PEP:Pyr PTS | Phosphoenolpyruvate [cytosol] + N-Acetyl-D-glucosamine [extracellular] ⇌ Pyruvate [cytosol] + N-Acetyl-D-glucosamine 6-phosphate [cytosol] | several | - | 1598_._320_._peg_._1691 or 1598_._320_._peg_._866 | -
arbutin transport via PEP:Pyr PTS | Phosphoenolpyruvate [cytosol] + Ursin [extracellular] ⇌ Pyruvate [cytosol] + Arbutin-6P [cytosol] | several | - | 1598_._320_._peg_._1691 or 1598_._320_._peg_._866 | -
D-sorbitol transport via PEP:Pyr PTS | Phosphoenolpyruvate [cytosol] + Sorbitol [extracellular] ⇌ Pyruvate [cytosol] + Sorbitol 6-phosphate [cytosol] | several | - | 1598_._320_._peg_._1691 or 1598_._320_._peg_._866 | -
D-mannose transport via PEP:Pyr PTS | Phosphoenolpyruvate [cytosol] + D-Mannose [extracellular] ⇌ Pyruvate [cytosol] + D-mannose-6-phosphate [cytosol] | several | - | 1598_._320_._peg_._1691 or 1598_._320_._peg_._866 | -
D-glucose transport via PEP:Pyr PTS | D-Glucose [extracellular] + Phosphoenolpyruvate [cytosol] ⇌ Pyruvate [cytosol] + D-glucose-6-phosphate [cytosol] | several | - | 1598_._320_._peg_._1691 or 1598_._320_._peg_._866 | -
trehalose transport via PEP:Pyr PTS | Phosphoenolpyruvate [cytosol] + TRHL [extracellular] ⇌ Pyruvate [cytosol] + Trehalose 6-phosphate [cytosol] | several | - | 1598_._320_._peg_._1691 or 1598_._320_._peg_._866 | -
cellobiose transport via PEP:Pyr PTS | Phosphoenolpyruvate [cytosol] + CELB [extracellular] ⇌ Pyruvate [cytosol] + cellobiose 6-phoshate [cytosol] | several | - | 1598_._320_._peg_._1956 | -
Cadmium-translocating P-type ATPase | H2O [cytosol] + ATP [cytosol] + Cd2+ [cytosol] → ADP [cytosol] + Phosphate [cytosol] + H+ [cytosol] + Cd2+ [extracellular] | several | 3.6.3.3, 3.6.3.46, 3.A.3.-.- | 1598_._320_._peg_._1899 or 1598_._320_._peg_._2050 or 1598_._320_._peg_._936 | -
H2Ot5 | H2O [cytosol] → H2O [extracellular] | several | - | - | -
Na+/glutamate symport | L-Glutamate [extracellular] + Na+ [extracellular] ⇌ L-Glutamate [cytosol] + Na+ [cytosol] | several | - | 1598_._320_._peg_._1168 | -
4-aminobutyrate/glutamate antiport | L-Glutamate [extracellular] + GABA [cytosol] ⇌ L-Glutamate [cytosol] + GABA [extracellular] | several | - | 1598_._320_._peg_._1810 | -
glycerol-3-phosphate transport in via proton symport | H+ [extracellular] + Glycerol-3-phosphate [extracellular] ⇌ H+ [cytosol] + Glycerol-3-phosphate [cytosol] | several | - | 1598_._320_._peg_._985 | -
L-arabinose transport via proton symport | H+ [extracellular] + L-Arabinose [extracellular] ⇌ H+ [cytosol] + L-Arabinose [cytosol] | several | - | 1598_._320_._peg_._1828 | -
D-gluconate transport via proton symport, reversible | H+ [extracellular] + GLCN [extracellular] ⇌ H+ [cytosol] + GLCN [cytosol] | several | - | 1598_._320_._peg_._47 | -
Ammonia transport via diffusion | NH3 [extracellular] ⇌ NH3 [cytosol] | several | - | 1598_._320_._peg_._768 | -
arginine/ornithine antiporter | L-Arginine [extracellular] + Ornithine [cytosol] ⇌ L-Arginine [cytosol] + Ornithine [extracellular] | several | - | 1598_._320_._peg_._1371 or 1598_._320_._peg_._1790 or 1598_._320_._peg_._808 or 1598_._320_._peg_._876 or 1598_._320_._peg_._877 | -
iron (II) transport via ABC system | H2O [cytosol] + ATP [cytosol] + Fe2+ [extracellular] → ADP [cytosol] + Phosphate [cytosol] + H+ [cytosol] + Fe2+ [cytosol] | several | - | 1598_._320_._peg_._1566 | -
NMN permease | Nicotinamide ribonucleotide [extracellular] ⇌ Nicotinamide ribonucleotide [cytosol] | several | - | 1598_._320_._peg_._738 | -
phosphate-transporting ATPase | H2O [cytosol] + ATP [cytosol] + Phosphate [extracellular] ⇌ ADP [cytosol] + 2 Phosphate [cytosol] + H+ [cytosol] | several | 3.6.3.27, 3.A.1.7.-, 7.3.2.1 | 1598_._320_._peg_._783 and 1598_._320_._peg_._784 and 1598_._320_._peg_._785 and 1598_._320_._peg_._786 | -
nonpolar-amino-acid-transporting ATPase | H2O [cytosol] + ATP [cytosol] + L-Methionine [extracellular] → ADP [cytosol] + Phosphate [cytosol] + L-Methionine [cytosol] + H+ [cytosol] | several | 3.6.3.22 | (1598_._320_._peg_._1913 or 1598_._320_._peg_._2207 or 1598_._320_._peg_._753) and 1598_._320_._peg_._1911 | -
cytochrome oxidase bo3 (ubiquinol-8: 2.5 protons) | 0.5 O2 [cytosol] + 2.5 H+ [cytosol] + Ubiquinol-8 [cytosol] → H2O [cytosol] + 2.5 H+ [extracellular] + Ubiquinone-8 [cytosol] | several | - | 1598_._320_._peg_._143 and 1598_._320_._peg_._144 | -
zinc transport via ABC system | H2O [cytosol] + ATP [cytosol] + Zn2+ [extracellular] → ADP [cytosol] + Phosphate [cytosol] + Zn2+ [cytosol] + H+ [cytosol] | several | 3.A.1.15.-, 7.2.2.s | 1598_._320_._peg_._1941 | -
NADH dehydrogenase (demethylmenaquinone-8 & 2.8 protons) | NADH [cytosol] + 3.8 H+ [cytosol] + 2-Demethylmenaquinone 8 [cytosol] ⇌ NAD [cytosol] + 2.8 H+ [extracellular] + 2-Demethylmenaquinol 8 [cytosol] | several | 1.6.5.3 | 1598_._320_._peg_._1832 | -
D-serine transport via proton symport | H+ [extracellular] + D-Serine [extracellular] ⇌ H+ [cytosol] + D-Serine [cytosol] | several | 2.A.3.1.- | 1598_._320_._peg_._568 or 1598_._320_._peg_._604 | -
SERt2 | L-Serine [extracellular] + H+ [extracellular] ⇌ L-Serine [cytosol] + H+ [cytosol] | several | 2.A.42.-.- | 1598_._320_._peg_._568 or 1598_._320_._peg_._604 | -
D-xylose transport in via proton symport | H+ [extracellular] + Xylose [extracellular] ⇌ H+ [cytosol] + Xylose [cytosol] | several | - | 1598_._320_._peg_._1828 or 1598_._320_._peg_._2012 or 1598_._320_._peg_._2014 | -
D-methionine transport via ABC system | H2O [cytosol] + ATP [cytosol] + D-Methionine [extracellular] → ADP [cytosol] + Phosphate [cytosol] + H+ [cytosol] + D-Methionine [cytosol] | several | 7.4.2.j | (1598_._320_._peg_._1913 or 1598_._320_._peg_._2207 or 1598_._320_._peg_._753) and 1598_._320_._peg_._1911 | -
Xanthine ion-coupled transport | H+ [extracellular] + XAN [extracellular] ⇌ H+ [cytosol] + XAN [cytosol] | several | 2.A.40.-.- | 1598_._320_._peg_._1792 | -
NADH dehydrogenase (ubiquinone-8 & 3.5 protons) | NADH [cytosol] + 4.5 H+ [cytosol] + Ubiquinone-8 [cytosol] ⇌ NAD [cytosol] + 3.5 H+ [extracellular] + Ubiquinol-8 [cytosol] | several | 1.6.5.3 | 1598_._320_._peg_._1832 | -
riboflavin transport in via proton symport | H+ [extracellular] + Riboflavin [extracellular] ⇌ H+ [cytosol] + Riboflavin [cytosol] | several | - | 1598_._320_._peg_._84 | -
D-alanine transport via proton symport | H+ [extracellular] + D-Alanine [extracellular] ⇌ H+ [cytosol] + D-Alanine [cytosol] | several | 2.A.3.1.- | (1598_._320_._peg_._568 or 1598_._320_._peg_._604) or (1598_._320_._peg_._568 or 1598_._320_._peg_._604) | -
D-galactose transport in via proton symport | H+ [extracellular] + Galactose [extracellular] ⇌ H+ [cytosol] + Galactose [cytosol] | several | - | 1598_._320_._peg_._1828 or 1598_._320_._peg_._1007 | -
Na+/malate symporter | L-Malate [extracellular] + Na+ [extracellular] ⇌ L-Malate [cytosol] + Na+ [cytosol] | several | - | 1598_._320_._peg_._381 | -
Maltose permease MAL31 | H+ [extracellular] + L-Malate [extracellular] ⇌ H+ [cytosol] + L-Malate [cytosol] | several | 2.A.56.-.- | 1598_._320_._peg_._381 | -
L-lysine reversible transport via proton symport | L-Lysine [extracellular] + H+ [extracellular] ⇌ L-Lysine [cytosol] + H+ [cytosol] | several | - | 1598_._320_._peg_._419 | -
ATP phosphohydrolase (ferric-ion-transporting) | H2O [cytosol] + ATP [cytosol] + fe3 [extracellular] → ADP [cytosol] + Phosphate [cytosol] + H+ [cytosol] + fe3 [cytosol] | several | 3.6.3.30, 7.2.2.e | - | -
Proton sodium antiport | H+ [cytosol] + Na+ [extracellular] ⇌ H+ [extracellular] + Na+ [cytosol] | several | - | 1598_._320_._peg_._1923 or 1598_._320_._peg_._1120 or (1598_._320_._peg_._1120 and 1598_._320_._peg_._215) | -
manganese transport in via proton symport | Mn2+ [extracellular] + H+ [extracellular] → Mn2+ [cytosol] + H+ [cytosol] | several | 2.A.55.-.- | 1598_._320_._peg_._1381 or 1598_._320_._peg_._1784 | -
cobalt transport in/out via permease (no H+) | Co2+ [cytosol] ⇌ Co2+ [extracellular] | several | - | 1598_._320_._peg_._1794 | -
Nitrate reductase (Ubiquinol-8) | 2 H+ [cytosol] + Nitrate [cytosol] + Ubiquinol-8 [cytosol] → H2O [cytosol] + 2 H+ [extracellular] + Nitrite [cytosol] + Ubiquinone-8 [cytosol] | several | 1.7.99.4 | 1598_._320_._peg_._1465 and 1598_._320_._peg_._1466 and 1598_._320_._peg_._1467 and 1598_._320_._peg_._1468 | -
Nitrate reductase (Menaquinol-8) | 2 H+ [cytosol] + Nitrate [cytosol] + Menaquinol 8 [cytosol] ⇌ H2O [cytosol] + 2 H+ [extracellular] + Nitrite [cytosol] + Menaquinone 8 [cytosol] | several | - | 1598_._320_._peg_._1465 and 1598_._320_._peg_._1466 and 1598_._320_._peg_._1467 and 1598_._320_._peg_._1468 | -
NADH dehydrogenase (menaquinone-8 & 2 protons) | NADH [cytosol] + 3 H+ [cytosol] + Menaquinone 8 [cytosol] → NAD [cytosol] + 2 H+ [extracellular] + Menaquinol 8 [cytosol] | several | 1.6.5.3 | 1598_._320_._peg_._1832 | -
cytochrome oxidase bd (menaquinol-8: 2 protons) | 0.5 O2 [cytosol] + 2 H+ [cytosol] + Menaquinol 8 [cytosol] → H2O [cytosol] + 2 H+ [extracellular] + Menaquinone 8 [cytosol] | several | - | 1598_._320_._peg_._143 or 1598_._320_._peg_._144 | -
L-methionine S-oxide transport via ABC system | H2O [cytosol] + ATP [cytosol] + L-Methionine S-oxide [extracellular] → ADP [cytosol] + Phosphate [cytosol] + H+ [cytosol] + L-Methionine S-oxide [cytosol] | several | - | (1598_._320_._peg_._1913 or 1598_._320_._peg_._2207 or 1598_._320_._peg_._753) and 1598_._320_._peg_._1911 | -
chlorideion transport out via diffusion | Cl- [cytosol] ⇌ Cl- [extracellular] | several | - | 1598_._320_._peg_._1873 | -
Transport of a-ketoglutarate, extracellular | 2-Oxoglutarate [extracellular] + H+ [extracellular] ⇌ 2-Oxoglutarate [cytosol] + H+ [cytosol] | several | 2.A.1.6.- | 1598_._320_._peg_._381 | -
Mercury (Hg+2) ABC transporter | H2O [cytosol] + ATP [cytosol] + Hg2+ [cytosol] → ADP [cytosol] + Phosphate [cytosol] + H+ [cytosol] + Hg2+ [extracellular] | several | - | 1598_._320_._peg_._1899 or 1598_._320_._peg_._2050 or 1598_._320_._peg_._936 | -
Hypoxanthine ion-coupled transport | H+ [extracellular] + HYXN [extracellular] ⇌ H+ [cytosol] + HYXN [cytosol] | several | - | 1598_._320_._peg_._433 | -
Biotin ABC transporter | H2O [cytosol] + ATP [cytosol] + BIOT [extracellular] → ADP [cytosol] + Phosphate [cytosol] + H+ [cytosol] + BIOT [cytosol] | several | - | 1598_._320_._peg_._1500 | -
O2 transport via diffusion | O2 [extracellular] ⇌ O2 [cytosol] | several | - | - | -
Uracil permease | H+ [extracellular] + Uracil [extracellular] ⇌ H+ [cytosol] + Uracil [cytosol] | several | 2.A.40.-.- | 1598_._320_._peg_._863 | -
ATP phosphohydrolase (polar-amino-acid-importing) | H2O [cytosol] + ATP [cytosol] + L-Glutamine [extracellular] → ADP [cytosol] + Phosphate [cytosol] + L-Glutamine [cytosol] + H+ [cytosol] | several | 3.6.3.21, 7.4.2.1 | 1598_._320_._peg_._408 | -
Potassium uptake | K+ [extracellular] ⇌ K+ [cytosol] | several | 1.A.1.-.- | 1598_._320_._peg_._184 | -
thiamine transport via ABC system | H2O [cytosol] + ATP [cytosol] + Thiamin [extracellular] → ADP [cytosol] + Phosphate [cytosol] + H+ [cytosol] + Thiamin [cytosol] | several | 7.6.2.p | 1598_._320_._peg_._1117 and 1598_._320_._peg_._1118 | -
CO2 transporter via diffusion | CO2 [extracellular] ⇌ CO2 [cytosol] | several | - | - | -
PHEt6 | L-Phenylalanine [extracellular] + H+ [extracellular] → L-Phenylalanine [cytosol] + H+ [cytosol] | several | 2.A.3.1.- | - | -
oligopeptide-transporting ATPase | H2O [cytosol] + ATP [cytosol] + Ala-Leu [extracellular] → ADP [cytosol] + Phosphate [cytosol] + H+ [cytosol] + Ala-Leu [cytosol] | several | 3.6.3.23, 3.A.1.5.- | - | -
calcium transport in/out via proton antiporter | Ca2+ [extracellular] + H+ [cytosol] → Ca2+ [cytosol] + H+ [extracellular] | several | 2.A.19.-.- | - | -
Octadecanoate transport via proton symport | H+ [extracellular] + ocdca [extracellular] → H+ [cytosol] + ocdca [cytosol] | several | - | - | -
nonpolar-amino-acid-transporting ATPase | H2O [cytosol] + ATP [cytosol] + L-Leucine [extracellular] → ADP [cytosol] + Phosphate [cytosol] + H+ [cytosol] + L-Leucine [cytosol] | several | 3.6.3.22 | - | -
4-Hydroxybenzoate transport via proton symport | H+ [extracellular] + 4-Hydroxybenzoate [extracellular] → H+ [cytosol] + 4-Hydroxybenzoate [cytosol] | several | - | - | -
Dephospho-CoA transporter | 2 H+ [extracellular] + Dephospho-CoA [extracellular] → 2 H+ [cytosol] + Dephospho-CoA [cytosol] | several | - | - | -
chorismate transport in/out via proton symport | H+ [extracellular] + Chorismate [extracellular] → H+ [cytosol] + Chorismate [cytosol] | several | - | - | -
Heme transport via ABC system | H2O [cytosol] + ATP [cytosol] + Heme [extracellular] → ADP [cytosol] + Phosphate [cytosol] + Heme [cytosol] + H+ [cytosol] | several | - | - | -
S-Adenosyl-L-homocysteine transporter | S-Ribosylhomocysteine [extracellular] → S-Ribosylhomocysteine [cytosol] | several | - | - | -
spermidine transport via ABC system | H2O [cytosol] + ATP [cytosol] + Spermidine [extracellular] → ADP [cytosol] + Phosphate [cytosol] + H+ [cytosol] + Spermidine [cytosol] | several | 3.6.3.31 | - | -
Guanosine ion-coupled transport | H+ [extracellular] + Guanosine [extracellular] → H+ [cytosol] + Guanosine [cytosol] | several | - | - | -
sulfate transport in via proton symport | Sulfate [extracellular] + H+ [extracellular] → Sulfate [cytosol] + H+ [cytosol] | several | 2.A.53.-.- | - | -
CoA transporter | CoA [extracellular] → CoA [cytosol] | several | - | - | -
folate transport via proton simport | H+ [extracellular] + Folate [extracellular] → H+ [cytosol] + Folate [cytosol] | several | - | - | -
TYRt6 | H+ [extracellular] + L-Tyrosine [extracellular] → H+ [cytosol] + L-Tyrosine [cytosol] | several | 2.A.3.1.- | - | -
L-tryptophan transport in via proton symport | L-Tryptophan [extracellular] + H+ [extracellular] → L-Tryptophan [cytosol] + H+ [cytosol] | several | 2.A.3.1.- | - | -
L-valine transport in via proton symport | H+ [extracellular] + L-Valine [extracellular] → H+ [cytosol] + L-Valine [cytosol] | several | - | - | -
Branched chain amino acid:H+ symporter (Isoleucine) | H+ [extracellular] + L-Isoleucine [extracellular] → H+ [cytosol] + L-Isoleucine [cytosol] | several | - | - | -
HISt2 | H+ [extracellular] + L-Histidine [extracellular] → H+ [cytosol] + L-Histidine [cytosol] | several | - | - | -
Copper transport via ABC system | H2O [cytosol] + ATP [cytosol] + Cu2+ [extracellular] → ADP [cytosol] + Phosphate [cytosol] + Cu2+ [cytosol] + H+ [cytosol] | several | - | 1598_._320_._peg_._1899 or 1598_._320_._peg_._2050 or 1598_._320_._peg_._936 | -
Copper-transporting ATPase | H2O [cytosol] + ATP [cytosol] + Cu2+ [cytosol] → ADP [cytosol] + Phosphate [cytosol] + Cu2+ [extracellular] + H+ [cytosol] | several | 3.6.3.-, 3.6.3.4, 3.A.3.-.- | 1598_._320_._peg_._1899 or 1598_._320_._peg_._2050 or 1598_._320_._peg_._936 | -
Mg2+-importing ATPase | H2O [cytosol] + ATP [cytosol] + Mg [extracellular] → ADP [cytosol] + Phosphate [cytosol] + H+ [cytosol] + Mg [cytosol] | several | 3.6.3.2, 7.2.2.m | - | -
magnesium transport in/out via permease (no H+) | Mg [cytosol] ⇌ Mg [extracellular] | several | 1.A.35.-.- | 1598_._320_._peg_._1794 | -

Subsystem: Transport